Ethylbenzene degradation in Synechococcus sp. (strain CC9311)
Subsystem of Path2Models BMID000000140655, a genome-scale metabolic model of Synechococcus sp. (strain CC9311). It holds 1 reaction and 1 gene.
The model assigns no subsystems; reactions are grouped by the KEGG pathway of their KEGG reaction, so a group may be only a fragment of its pathway. Arrows are two-way because the pipeline did not curate directions.

1. R05506, EC 2.3.1.-, 2.3.1.16
   CoA + 3-oxo-3-phenylpropionyl-CoA <-> acetyl-CoA(4-) + benzoyl-CoA  (intracellular)
   Genes: sync_2185
   KEGG R05506